AGORA 1.03 Brevibacillus brevis NBRC 100599: Fatty acid synthesis (part 1 of 2)
Organism: Brevibacillus brevis NBRC 100599
157 reactions and 54 genes.

1. 3-oxoacyl-[acyl-carrier-protein] synthase (n-C12:1), EC 2.3.1.41
   cis-dec-3-enoyl-[acyl-carrier protein] (n-C10:1) + proton + Malonyl-[acyl-carrier protein] -> 3-oxo-cis-dodec-5-enoyl-[acyl-carrier protein] + acyl carrier protein + carbon dioxide  (cytosol)

2. acyl-[acyl-carrier-protein] synthetase  (n-C12:0), EC 6.2.1.
   acyl carrier protein + ATP + laurate -> AMP + Dodecanoyl-ACP (n-C12:0ACP) + Diphosphate  (cytosol)

3. 3-oxoacyl-[acyl-carrier-protein] synthase (n-C14:0), EC 2.3.1.86
   Dodecanoyl-ACP (n-C12:0ACP) + proton + Malonyl-[acyl-carrier protein] -> 3-Oxotetradecanoyl-[acyl-carrier protein] + acyl carrier protein + carbon dioxide  (cytosol)
   Genes: ((g.1051.peg.920 or g.1051.peg.1772 or g.1051.peg.2196) and (g.1051.peg.3422 or g.1051.peg.2290)) or g.1051.peg.3599

4. 3-oxoacyl-[acyl-carrier-protein] reductase (n-C14:0), EC 1.1.1.100, 2.3.1.-, 2.3.1.85
   3-Oxotetradecanoyl-[acyl-carrier protein] + proton + Nicotinamide adenine dinucleotide phosphate - reduced <-> (R)-3-Hydroxytetradecanoyl-[acyl-carrier protein] + Nicotinamide adenine dinucleotide phosphate  (cytosol)
   Genes: (g.1051.peg.1680 or g.1051.peg.4884 or g.1051.peg.5833 or g.1051.peg.4440 or g.1051.peg.5834 or g.1051.peg.2421 or g.1051.peg.2486 or g.1051.peg.3243 or g.1051.peg.2507 or g.1051.peg.466 or g.1051.peg.1197) or g.1051.peg.1361

5. 2-methylpropionyl-ACPmalonyl-[acyl-carrier-protein] C-acyltransferase (decarboxylating)
   2-methylpropionyl-ACP,isobutyryl-ACP + proton + Malonyl-[acyl-carrier protein] -> 4-methyl-3-oxo-pentanoyl-ACP + acyl carrier protein + carbon dioxide  (cytosol)
   Genes: (g.1051.peg.2290 or g.1051.peg.3422) and (g.1051.peg.1772 or g.1051.peg.920 or g.1051.peg.2196)

6. 4-methyl-3-oxo-pentanoyl-ACPNADP+ oxidoreductase
   4-methyl-3-oxo-pentanoyl-ACP + proton + Nicotinamide adenine dinucleotide phosphate - reduced <-> 4-methyl-3-hydroxy-pentanoyl-ACP + Nicotinamide adenine dinucleotide phosphate  (cytosol)
   Genes: g.1051.peg.5834 or g.1051.peg.2421 or g.1051.peg.1680 or g.1051.peg.4440 or g.1051.peg.5833 or g.1051.peg.4884 or g.1051.peg.466 or g.1051.peg.2507 or g.1051.peg.3243 or g.1051.peg.1197 or g.1051.peg.2486

7. 3-methylbutanoyl-ACPmalonyl-[acyl-carrier-protein] C-acyltransferase (decarboxylating)
   3-methylbutanoyl-ACP,isovaleryl-ACP + proton + Malonyl-[acyl-carrier protein] -> 5-methyl-3-oxo-hexanoyl-ACP + acyl carrier protein + carbon dioxide  (cytosol)
   Genes: (g.1051.peg.3422 or g.1051.peg.2290) and (g.1051.peg.920 or g.1051.peg.1772 or g.1051.peg.2196)

8. 5-methyl-3-oxo-hexanoyl-ACPNADP+ oxidoreductase
   5-methyl-3-oxo-hexanoyl-ACP + proton + Nicotinamide adenine dinucleotide phosphate - reduced <-> 5-methyl-3-hydroxy-hexanoyl-ACP + Nicotinamide adenine dinucleotide phosphate  (cytosol)
   Genes: g.1051.peg.5833 or g.1051.peg.4440 or g.1051.peg.4884 or g.1051.peg.1680 or g.1051.peg.2421 or g.1051.peg.5834 or g.1051.peg.2486 or g.1051.peg.1197 or g.1051.peg.466 or g.1051.peg.2507 or g.1051.peg.3243

9. 5-methyl-3-hydroxy-hexanoyl-ACP hydro-lyase
   5-methyl-3-hydroxy-hexanoyl-ACP -> 5-methyl-trans-hex-2-enoyl-ACP + Water  (cytosol)
   Genes: unknown gene

10. 5mthex2eACP[c][e]:nad[c]P+ oxidoreductase (A-specific)
   5-methyl-trans-hex-2-enoyl-ACP + proton + Nicotinamide adenine dinucleotide phosphate - reduced -> 5-methyl-hexanoyl-ACP + Nicotinamide adenine dinucleotide phosphate  (cytosol)
   Genes: g.1051.peg.960

11. 5-methyl-hexanoyl-ACPmalonyl-[acyl-carrier-protein] C-acyltransferase (decarboxylating)
   5-methyl-hexanoyl-ACP + proton + Malonyl-[acyl-carrier protein] -> 7-methyl-3-oxo-octanoyl-ACP + acyl carrier protein + carbon dioxide  (cytosol)
   Genes: (g.1051.peg.1772 or g.1051.peg.920 or g.1051.peg.2196) and (g.1051.peg.3422 or g.1051.peg.2290)

12. 7-methyl-3-oxo-octanoyl-ACPNADP+ oxidoreductase
   7-methyl-3-oxo-octanoyl-ACP + proton + Nicotinamide adenine dinucleotide phosphate - reduced <-> 7-methyl-3-hydroxy-octanoyl-ACP + Nicotinamide adenine dinucleotide phosphate  (cytosol)
   Genes: g.1051.peg.2486 or g.1051.peg.1197 or g.1051.peg.3243 or g.1051.peg.466 or g.1051.peg.2507 or g.1051.peg.4884 or g.1051.peg.5833 or g.1051.peg.4440 or g.1051.peg.1680 or g.1051.peg.2421 or g.1051.peg.5834

13. 7-methyl-3-hydroxy-octanoyl-ACP hydro-lyase
   7-methyl-3-hydroxy-octanoyl-ACP -> 7-methyl-trans-oct-2-enoyl-ACP + Water  (cytosol)
   Genes: unknown gene

14. 7mtoct2eACP[c][e]:nad[c]P+ oxidoreductase (A-specific)
   7-methyl-trans-oct-2-enoyl-ACP + proton + Nicotinamide adenine dinucleotide phosphate - reduced -> 7-methyl-octanoyl-ACP + Nicotinamide adenine dinucleotide phosphate  (cytosol)
   Genes: g.1051.peg.960

15. 7-methyl-octanoyl-ACPmalonyl-[acyl-carrier-protein] C-acyltransferase (decarboxylating)
   7-methyl-octanoyl-ACP + proton + Malonyl-[acyl-carrier protein] -> 9-methyl-3-oxo-decanoyl-ACP + acyl carrier protein + carbon dioxide  (cytosol)
   Genes: (g.1051.peg.2290 or g.1051.peg.3422) and (g.1051.peg.2196 or g.1051.peg.1772 or g.1051.peg.920)

16. 9-methyl-3-oxo-decanoyl-ACPNADP+ oxidoreductase
   9-methyl-3-oxo-decanoyl-ACP + proton + Nicotinamide adenine dinucleotide phosphate - reduced <-> 9-methyl-3-hydroxy-decanoyl-ACP + Nicotinamide adenine dinucleotide phosphate  (cytosol)
   Genes: g.1051.peg.2421 or g.1051.peg.5834 or g.1051.peg.4884 or g.1051.peg.5833 or g.1051.peg.4440 or g.1051.peg.1680 or g.1051.peg.1197 or g.1051.peg.2507 or g.1051.peg.466 or g.1051.peg.3243 or g.1051.peg.2486

17. 9-methyl-3-hydroxy-decanoyl-ACP hydro-lyase
   9-methyl-3-hydroxy-decanoyl-ACP -> 9-methyl-trans-dec-2-enoyl-ACP + Water  (cytosol)
   Genes: unknown gene

18. 9mtdec2eACP[c][e]:nad[c]P+ oxidoreductase (A-specific
   9-methyl-trans-dec-2-enoyl-ACP + proton + Nicotinamide adenine dinucleotide phosphate - reduced -> 9-methyl-decanoyl-ACP + Nicotinamide adenine dinucleotide phosphate  (cytosol)
   Genes: g.1051.peg.960

19. 9-methyl-decanoyl-ACPmalonyl-[acyl-carrier-protein] C-acyltransferase (decarboxylating)
   9-methyl-decanoyl-ACP + proton + Malonyl-[acyl-carrier protein] -> 11-methyl-3-oxo-dodecanoyl-ACP + acyl carrier protein + carbon dioxide  (cytosol)
   Genes: (g.1051.peg.2196 or g.1051.peg.920 or g.1051.peg.1772) and (g.1051.peg.2290 or g.1051.peg.3422)

20. 11-methyl-3-oxo-dodecanoyl-ACPNADP+ oxidoreductase
   11-methyl-3-oxo-dodecanoyl-ACP + proton + Nicotinamide adenine dinucleotide phosphate - reduced <-> 11-methyl-3-hydroxy-dodecanoyl-ACP + Nicotinamide adenine dinucleotide phosphate  (cytosol)
   Genes: g.1051.peg.2486 or g.1051.peg.2507 or g.1051.peg.466 or g.1051.peg.3243 or g.1051.peg.1197 or g.1051.peg.1680 or g.1051.peg.5833 or g.1051.peg.4440 or g.1051.peg.4884 or g.1051.peg.5834 or g.1051.peg.2421

21. 11-methyl-3-hydroxy-dodecanoyl-ACP hydro-lyase
   11-methyl-3-hydroxy-dodecanoyl-ACP -> 11-methyl-trans-dodec-2-enoyl-ACP + Water  (cytosol)
   Genes: unknown gene

22. 11mtddec2eACP[c][e]:nad[c]P+ oxidoreductase (A-specific)
   11-methyl-trans-dodec-2-enoyl-ACP + proton + Nicotinamide adenine dinucleotide phosphate - reduced -> 11-methyl-dodecanoyl-ACP + Nicotinamide adenine dinucleotide phosphate  (cytosol)
   Genes: g.1051.peg.960

23. 11-methyl-dodecanoyl-ACPmalonyl-[acyl-carrier-protein] C-acyltransferase (decarboxylating)
   11-methyl-dodecanoyl-ACP + proton + Malonyl-[acyl-carrier protein] -> 13-methyl-3-oxo-tetra-decanoyl-ACP + acyl carrier protein + carbon dioxide  (cytosol)
   Genes: (g.1051.peg.3422 or g.1051.peg.2290) and (g.1051.peg.920 or g.1051.peg.1772 or g.1051.peg.2196)

24. 13-methyl-3-oxo-tetra-decanoyl-ACPNADP+ oxidoreductase
   13-methyl-3-oxo-tetra-decanoyl-ACP + proton + Nicotinamide adenine dinucleotide phosphate - reduced <-> 13-methyl-3-hydroxy-tetra-decanoyl-ACP + Nicotinamide adenine dinucleotide phosphate  (cytosol)
   Genes: g.1051.peg.2421 or g.1051.peg.5834 or g.1051.peg.5833 or g.1051.peg.4440 or g.1051.peg.4884 or g.1051.peg.1680 or g.1051.peg.1197 or g.1051.peg.466 or g.1051.peg.2507 or g.1051.peg.3243 or g.1051.peg.2486

25. 13-methyl-3-hydroxy-tetra-decanoyl-ACP hydro-lyase
   13-methyl-3-hydroxy-tetra-decanoyl-ACP -> 13-methyl-trans-tetra-dec-2-enoyl-ACP + Water  (cytosol)
   Genes: unknown gene

26. 13mtmrs2eACP[c][e]:nad[c]P+ oxidoreductase (A-specific)
   13-methyl-trans-tetra-dec-2-enoyl-ACP + proton + Nicotinamide adenine dinucleotide phosphate - reduced -> 13-methyl-tetra-decanoyl-ACP + Nicotinamide adenine dinucleotide phosphate  (cytosol)
   Genes: g.1051.peg.960

27. 13-methyl-tetra-decanoyl-ACPmalonyl-[acyl-carrier-protein] C-acyltransferase (decarboxylating)
   13-methyl-tetra-decanoyl-ACP + proton + Malonyl-[acyl-carrier protein] -> 15-methyl-3-oxo-hexa-decanoyl-ACP + acyl carrier protein + carbon dioxide  (cytosol)
   Genes: (g.1051.peg.2196 or g.1051.peg.920 or g.1051.peg.1772) and (g.1051.peg.3422 or g.1051.peg.2290)

28. 15-methyl-3-oxo-hexa-decanoyl-ACPNADP+ oxidoreductase
   15-methyl-3-oxo-hexa-decanoyl-ACP + proton + Nicotinamide adenine dinucleotide phosphate - reduced <-> 15-methyl-3-hydroxy-hexa-decanoyl-ACP + Nicotinamide adenine dinucleotide phosphate  (cytosol)
   Genes: g.1051.peg.2421 or g.1051.peg.5834 or g.1051.peg.4440 or g.1051.peg.5833 or g.1051.peg.4884 or g.1051.peg.1680 or g.1051.peg.1197 or g.1051.peg.466 or g.1051.peg.2507 or g.1051.peg.3243 or g.1051.peg.2486

29. 15-methyl-3-hydroxy-hexa-decanoyl-ACP hydro-lyase
   15-methyl-3-hydroxy-hexa-decanoyl-ACP -> 15-methyl-trans-hexa-dec-2-enoyl-ACP + Water  (cytosol)
   Genes: unknown gene

30. 15mtpalm2eACP[c][e]:nad[c]P+ oxidoreductase (A-specific)
   15-methyl-trans-hexa-dec-2-enoyl-ACP + proton + Nicotinamide adenine dinucleotide phosphate - reduced -> 15-methyl-hexa-decanoyl-ACP + Nicotinamide adenine dinucleotide phosphate  (cytosol)
   Genes: g.1051.peg.960

31. 15-methyl-trans-hexa-dec-2-enoyl-ACPNAD+ oxidoreductase (A-specific)
   15-methyl-trans-hexa-dec-2-enoyl-ACP + proton + Nicotinamide adenine dinucleotide - reduced -> 15-methyl-hexa-decanoyl-ACP + Nicotinamide adenine dinucleotide  (cytosol)
   Genes: g.1051.peg.3712

32. 13-methyl-trans-tetra-dec-2-enoyl-ACPNAD+ oxidoreductase (A-specific)
   13-methyl-trans-tetra-dec-2-enoyl-ACP + proton + Nicotinamide adenine dinucleotide - reduced -> 13-methyl-tetra-decanoyl-ACP + Nicotinamide adenine dinucleotide  (cytosol)
   Genes: g.1051.peg.3712

33. 11-methyl-trans-dodec-2-enoyl-ACPNAD+ oxidoreductase (A-specific)
   11-methyl-trans-dodec-2-enoyl-ACP + proton + Nicotinamide adenine dinucleotide - reduced -> 11-methyl-dodecanoyl-ACP + Nicotinamide adenine dinucleotide  (cytosol)
   Genes: g.1051.peg.3712

34. 9-methyl-trans-dec-2-enoyl-ACPNAD+ oxidoreductase (A-specific)
   9-methyl-trans-dec-2-enoyl-ACP + proton + Nicotinamide adenine dinucleotide - reduced -> 9-methyl-decanoyl-ACP + Nicotinamide adenine dinucleotide  (cytosol)
   Genes: g.1051.peg.3712

35. 7-methyl-trans-oct-2-enoyl-ACPNAD+ oxidoreductase (A-specific)
   7-methyl-trans-oct-2-enoyl-ACP + proton + Nicotinamide adenine dinucleotide - reduced -> 7-methyl-octanoyl-ACP + Nicotinamide adenine dinucleotide  (cytosol)
   Genes: g.1051.peg.3712

36. 5-methyl-trans-hex-2-enoyl-ACPNAD+ oxidoreductase (A-specific)
   5-methyl-trans-hex-2-enoyl-ACP + proton + Nicotinamide adenine dinucleotide - reduced -> 5-methyl-hexanoyl-ACP + Nicotinamide adenine dinucleotide  (cytosol)
   Genes: g.1051.peg.3712

37. 4-methyl-3-oxo-hexanoyl-ACPmalonyl-[acyl-carrier-protein] C-acyltransferase (decarboxylating)
   2-methylbutanoyl-ACP,2-methylbutyryl-ACP + proton + Malonyl-[acyl-carrier protein] -> 4-methyl-3-oxo-hexanoyl-ACP + acyl carrier protein + carbon dioxide  (cytosol)
   Genes: (g.1051.peg.2290 or g.1051.peg.3422) and (g.1051.peg.920 or g.1051.peg.1772 or g.1051.peg.2196)

38. 4-methyl-3-oxo-hexanoyl-ACPNADP+ oxidoreductase
   4-methyl-3-oxo-hexanoyl-ACP + proton + Nicotinamide adenine dinucleotide phosphate - reduced <-> 4-methyl-3-hydroxy-hexanoyl-ACP + Nicotinamide adenine dinucleotide phosphate  (cytosol)
   Genes: g.1051.peg.2507 or g.1051.peg.466 or g.1051.peg.3243 or g.1051.peg.1197 or g.1051.peg.2486 or g.1051.peg.5834 or g.1051.peg.2421 or g.1051.peg.1680 or g.1051.peg.5833 or g.1051.peg.4884 or g.1051.peg.4440

39. 4-methyl-3-hydroxy-hexanoyl-ACP hydro-lyase
   4-methyl-3-hydroxy-hexanoyl-ACP -> 4-methyl-trans-hex-2-enoyl-ACP + Water  (cytosol)
   Genes: unknown gene

40. 4mthex2eACP[c][e]:nad[c]P+ oxidoreductase (A-specific)
   4-methyl-trans-hex-2-enoyl-ACP + proton + Nicotinamide adenine dinucleotide phosphate - reduced -> 4-methyl-hexanoyl-ACP + Nicotinamide adenine dinucleotide phosphate  (cytosol)
   Genes: g.1051.peg.960

41. 4-methyl-hexanoyl-ACPmalonyl-[acyl-carrier-protein] C-acyltransferase (decarboxylating)
   4-methyl-hexanoyl-ACP + proton + Malonyl-[acyl-carrier protein] -> 6-methyl-3-oxo-octanoyl-ACP + acyl carrier protein + carbon dioxide  (cytosol)
   Genes: (g.1051.peg.2290 or g.1051.peg.3422) and (g.1051.peg.2196 or g.1051.peg.1772 or g.1051.peg.920)

42. 6-methyl-3-oxo-octanoyl-ACPNADP+ oxidoreductase
   6-methyl-3-oxo-octanoyl-ACP + proton + Nicotinamide adenine dinucleotide phosphate - reduced <-> 6-methyl-3-hydroxy-octanoyl-ACP + Nicotinamide adenine dinucleotide phosphate  (cytosol)
   Genes: g.1051.peg.2486 or g.1051.peg.3243 or g.1051.peg.466 or g.1051.peg.2507 or g.1051.peg.1197 or g.1051.peg.1680 or g.1051.peg.4440 or g.1051.peg.5833 or g.1051.peg.4884 or g.1051.peg.5834 or g.1051.peg.2421

43. 6-methyl-3-hydroxy-octanoyl-ACP hydro-lyase
   6-methyl-3-hydroxy-octanoyl-ACP -> 6-methyl-trans-oct-2-enoyl-ACP + Water  (cytosol)
   Genes: unknown gene

44. 6mtoct2eACP[c][e]:nad[c]P+ oxidoreductase (A-specific)
   6-methyl-trans-oct-2-enoyl-ACP + proton + Nicotinamide adenine dinucleotide phosphate - reduced -> 6-methyl-octanoyl-ACP + Nicotinamide adenine dinucleotide phosphate  (cytosol)
   Genes: g.1051.peg.960

45. 6-methyl-octanoyl-ACPmalonyl-[acyl-carrier-protein] C-acyltransferase (decarboxylating)
   6-methyl-octanoyl-ACP + proton + Malonyl-[acyl-carrier protein] -> 8-methyl-3-oxo-decanoyl-ACP + acyl carrier protein + carbon dioxide  (cytosol)
   Genes: (g.1051.peg.920 or g.1051.peg.1772 or g.1051.peg.2196) and (g.1051.peg.3422 or g.1051.peg.2290)

46. 8-methyl-3-oxo-decanoyl-ACPNADP+ oxidoreductase
   8-methyl-3-oxo-decanoyl-ACP + proton + Nicotinamide adenine dinucleotide phosphate - reduced <-> 8-methyl-3-hydroxy-decanoyl-ACP + Nicotinamide adenine dinucleotide phosphate  (cytosol)
   Genes: g.1051.peg.1680 or g.1051.peg.4884 or g.1051.peg.5833 or g.1051.peg.4440 or g.1051.peg.5834 or g.1051.peg.2421 or g.1051.peg.2486 or g.1051.peg.3243 or g.1051.peg.2507 or g.1051.peg.466 or g.1051.peg.1197

47. 8-methyl-3-hydroxy-decanoyl-ACP hydro-lyase
   8-methyl-3-hydroxy-decanoyl-ACP -> 8-methyl-trans-dec-2-enoyl-ACP + Water  (cytosol)
   Genes: unknown gene

48. 8mtdec2eACP[c][e]:nad[c]P+ oxidoreductase (A-specific)
   8-methyl-trans-dec-2-enoyl-ACP + proton + Nicotinamide adenine dinucleotide phosphate - reduced -> 8-methyl-decanoyl-ACP + Nicotinamide adenine dinucleotide phosphate  (cytosol)
   Genes: g.1051.peg.960

49. 8-methyl-decanoyl-ACPmalonyl-[acyl-carrier-protein] C-acyltransferase (decarboxylating)
   8-methyl-decanoyl-ACP + proton + Malonyl-[acyl-carrier protein] -> 10-methyl-3-oxo-dodecanoyl-ACP + acyl carrier protein + carbon dioxide  (cytosol)
   Genes: (g.1051.peg.1772 or g.1051.peg.920 or g.1051.peg.2196) and (g.1051.peg.2290 or g.1051.peg.3422)

50. 10-methyl-3-oxo-dodecanoyl-ACPNADP+ oxidoreductase
   10-methyl-3-oxo-dodecanoyl-ACP + proton + Nicotinamide adenine dinucleotide phosphate - reduced <-> 10-methyl-3-hydroxy-dodecanoyl-ACP + Nicotinamide adenine dinucleotide phosphate  (cytosol)
   Genes: g.1051.peg.2486 or g.1051.peg.466 or g.1051.peg.2507 or g.1051.peg.3243 or g.1051.peg.1197 or g.1051.peg.1680 or g.1051.peg.5833 or g.1051.peg.4440 or g.1051.peg.4884 or g.1051.peg.5834 or g.1051.peg.2421

51. 10-methyl-3-hydroxy-dodecanoyl-ACP hydro-lyase
   10-methyl-3-hydroxy-dodecanoyl-ACP -> 10-methyl-trans-dodec-2-enoyl-ACP + Water  (cytosol)
   Genes: unknown gene

52. 10mtddec2eACP[c][e]:nad[c]P+ oxidoreductase (A-specific)
   10-methyl-trans-dodec-2-enoyl-ACP + proton + Nicotinamide adenine dinucleotide phosphate - reduced -> 10-methyl-dodecanoyl-ACP + Nicotinamide adenine dinucleotide phosphate  (cytosol)
   Genes: g.1051.peg.960

53. 10-methyl-dodecanoyl-ACPmalonyl-[acyl-carrier-protein] C-acyltransferase (decarboxylating)
   10-methyl-dodecanoyl-ACP + proton + Malonyl-[acyl-carrier protein] -> 12-methyl-3-oxo-tetra-decanoyl-ACP + acyl carrier protein + carbon dioxide  (cytosol)
   Genes: (g.1051.peg.2290 or g.1051.peg.3422) and (g.1051.peg.2196 or g.1051.peg.1772 or g.1051.peg.920)

54. 12-methyl-3-oxo-tetra-decanoyl-ACPNADP+ oxidoreductase
   12-methyl-3-oxo-tetra-decanoyl-ACP + proton + Nicotinamide adenine dinucleotide phosphate - reduced <-> 12-methyl-3-hydroxy-tetra-decanoyl-ACP + Nicotinamide adenine dinucleotide phosphate  (cytosol)
   Genes: g.1051.peg.1197 or g.1051.peg.3243 or g.1051.peg.466 or g.1051.peg.2507 or g.1051.peg.2486 or g.1051.peg.2421 or g.1051.peg.5834 or g.1051.peg.5833 or g.1051.peg.4440 or g.1051.peg.4884 or g.1051.peg.1680

55. 12-methyl-3-hydroxy-tetra-decanoyl-ACP hydro-lyase
   12-methyl-3-hydroxy-tetra-decanoyl-ACP -> 12-methyl-trans-tetra-dec-2-enoyl-ACP + Water  (cytosol)
   Genes: unknown gene

56. 12mtmrs2eACP[c][e]:nad[c]P+ oxidoreductase (A-specific)
   12-methyl-trans-tetra-dec-2-enoyl-ACP + proton + Nicotinamide adenine dinucleotide phosphate - reduced -> 12-methyl-tetra-decanoyl-ACP + Nicotinamide adenine dinucleotide phosphate  (cytosol)
   Genes: g.1051.peg.960

57. 12-methyl-tetra-decanoyl-ACPmalonyl-[acyl-carrier-protein] C-acyltransferase (decarboxylating)
   12-methyl-tetra-decanoyl-ACP + proton + Malonyl-[acyl-carrier protein] -> 14-methyl-3-oxo-hexa-decanoyl-ACP + acyl carrier protein + carbon dioxide  (cytosol)
   Genes: (g.1051.peg.1772 or g.1051.peg.920 or g.1051.peg.2196) and (g.1051.peg.2290 or g.1051.peg.3422)

58. 14-methyl-3-oxo-hexa-decanoyl-ACPNADP+ oxidoreductase
   14-methyl-3-oxo-hexa-decanoyl-ACP + proton + Nicotinamide adenine dinucleotide phosphate - reduced <-> 14-methyl-3-hydroxy-hexa-decanoyl-ACP + Nicotinamide adenine dinucleotide phosphate  (cytosol)
   Genes: g.1051.peg.1680 or g.1051.peg.5833 or g.1051.peg.4440 or g.1051.peg.4884 or g.1051.peg.5834 or g.1051.peg.2421 or g.1051.peg.2486 or g.1051.peg.2507 or g.1051.peg.466 or g.1051.peg.3243 or g.1051.peg.1197

59. 14-methyl-3-hydroxy-hexa-decanoyl-ACP hydro-lyase
   14-methyl-3-hydroxy-hexa-decanoyl-ACP -> 14-methyl-trans-hexa-dec-2-enoyl-ACP + Water  (cytosol)
   Genes: unknown gene

60. 14mtpalm2eACP[c][e]:nad[c]P+ oxidoreductase (A-specific)
   14-methyl-trans-hexa-dec-2-enoyl-ACP + proton + Nicotinamide adenine dinucleotide phosphate - reduced -> 14-methyl-hexa-decanoyl-ACP + Nicotinamide adenine dinucleotide phosphate  (cytosol)
   Genes: g.1051.peg.960

61. 14-methyl-trans-hexa-dec-2-enoyl-ACPNAD+ oxidoreductase (A-specific)
   14-methyl-trans-hexa-dec-2-enoyl-ACP + proton + Nicotinamide adenine dinucleotide - reduced -> 14-methyl-hexa-decanoyl-ACP + Nicotinamide adenine dinucleotide  (cytosol)
   Genes: g.1051.peg.3712

62. 12-methyl-trans-tetra-dec-2-enoyl-ACPNAD+ oxidoreductase (A-specific)
   12-methyl-trans-tetra-dec-2-enoyl-ACP + proton + Nicotinamide adenine dinucleotide - reduced -> 12-methyl-tetra-decanoyl-ACP + Nicotinamide adenine dinucleotide  (cytosol)
   Genes: g.1051.peg.3712

63. 10-methyl-trans-dodec-2-enoyl-ACPNAD+ oxidoreductase (A-specific)
   10-methyl-trans-dodec-2-enoyl-ACP + proton + Nicotinamide adenine dinucleotide - reduced -> 10-methyl-dodecanoyl-ACP + Nicotinamide adenine dinucleotide  (cytosol)
   Genes: g.1051.peg.3712

64. 8-methyl-trans-dec-2-enoyl-ACPNAD+ oxidoreductase (A-specific)
   8-methyl-trans-dec-2-enoyl-ACP + proton + Nicotinamide adenine dinucleotide - reduced -> 8-methyl-decanoyl-ACP + Nicotinamide adenine dinucleotide  (cytosol)
   Genes: g.1051.peg.3712

65. 6-methyl-trans-oct-2-enoyl-ACPNAD+ oxidoreductase (A-specific)
   6-methyl-trans-oct-2-enoyl-ACP + proton + Nicotinamide adenine dinucleotide - reduced -> 6-methyl-octanoyl-ACP + Nicotinamide adenine dinucleotide  (cytosol)
   Genes: g.1051.peg.3712

66. 4-methyl-trans-hex-2-enoyl-ACPNAD+ oxidoreductase (A-specific)
   4-methyl-trans-hex-2-enoyl-ACP + proton + Nicotinamide adenine dinucleotide - reduced -> 4-methyl-hexanoyl-ACP + Nicotinamide adenine dinucleotide  (cytosol)
   Genes: g.1051.peg.3712

67. enoyl-[acyl-carrier-protein] reductase (NADH) (n-C10:0), EC 2.3.1.-
   proton + Nicotinamide adenine dinucleotide - reduced + trans-Dec-2-enoyl-[acyl-carrier protein] -> Decanoyl-ACP (n-C10:0ACP) + Nicotinamide adenine dinucleotide  (cytosol)
   Genes: g.1051.peg.3712

68. 3-oxoacyl-[acyl-carrier-protein] synthase (n-C12:0), EC 2.3.1.86
   Decanoyl-ACP (n-C10:0ACP) + proton + Malonyl-[acyl-carrier protein] -> 3-Oxododecanoyl-[acyl-carrier protein] + acyl carrier protein + carbon dioxide  (cytosol)
   Genes: ((g.1051.peg.920 or g.1051.peg.1772 or g.1051.peg.2196) and (g.1051.peg.2290 or g.1051.peg.3422)) or g.1051.peg.3599

69. 3-oxoacyl-[acyl-carrier-protein] reductase (n-C12:0), EC 1.1.1.100, 2.3.1.-, 2.3.1.85
   3-Oxododecanoyl-[acyl-carrier protein] + proton + Nicotinamide adenine dinucleotide phosphate - reduced <-> (R)-3-Hydroxydodecanoyl-[acyl-carrier protein] + Nicotinamide adenine dinucleotide phosphate  (cytosol)
   Genes: (g.1051.peg.2421 or g.1051.peg.5834 or g.1051.peg.4440 or g.1051.peg.5833 or g.1051.peg.4884 or g.1051.peg.1680 or g.1051.peg.1197 or g.1051.peg.2507 or g.1051.peg.466 or g.1051.peg.3243 or g.1051.peg.2486) or g.1051.peg.1361

70. enoyl-[acyl-carrier-protein] reductase (NADPH) (n-C10:0), EC 2.3.1.86
   proton + Nicotinamide adenine dinucleotide phosphate - reduced + trans-Dec-2-enoyl-[acyl-carrier protein] -> Decanoyl-ACP (n-C10:0ACP) + Nicotinamide adenine dinucleotide phosphate  (cytosol)
   Genes: g.1051.peg.960

71. 10mtundec2eACP[c][e]:nad[c]P+ oxidoreductase (A-specific)
   10-methyl-trans-undec-2-enoyl-ACP + proton + Nicotinamide adenine dinucleotide phosphate - reduced -> 10-methyl-undecanoyl-ACP + Nicotinamide adenine dinucleotide phosphate  (cytosol)
   Genes: g.1051.peg.960

72. 10-methyl-undecanoyl-ACPmalonyl-[acyl-carrier-protein] C-acyltransferase (decarboxylating)
   10-methyl-undecanoyl-ACP + proton + Malonyl-[acyl-carrier protein] -> 12-methyl-3-oxo-tridecanoyl-ACP + acyl carrier protein + carbon dioxide  (cytosol)
   Genes: (g.1051.peg.2290 or g.1051.peg.3422) and (g.1051.peg.2196 or g.1051.peg.920 or g.1051.peg.1772)

73. 12-methyl-3-oxo-tridecanoyl-ACPNADP+ oxidoreductase
   12-methyl-3-oxo-tridecanoyl-ACP + proton + Nicotinamide adenine dinucleotide phosphate - reduced <-> 12-methyl-3-hydroxy-tridecanoyl-ACP + Nicotinamide adenine dinucleotide phosphate  (cytosol)
   Genes: g.1051.peg.5833 or g.1051.peg.4884 or g.1051.peg.4440 or g.1051.peg.1680 or g.1051.peg.2421 or g.1051.peg.5834 or g.1051.peg.2486 or g.1051.peg.1197 or g.1051.peg.3243 or g.1051.peg.2507 or g.1051.peg.466

74. 10-methyl-trans-undec-2-enoyl-ACPNAD+ oxidoreductase (A-specific)
   10-methyl-trans-undec-2-enoyl-ACP + proton + Nicotinamide adenine dinucleotide - reduced -> 10-methyl-undecanoyl-ACP + Nicotinamide adenine dinucleotide  (cytosol)
   Genes: g.1051.peg.3712

75. enoyl-[acyl-carrier-protein] reductase (NADH) (n-C12:0), EC 2.3.1.-
   proton + Nicotinamide adenine dinucleotide - reduced + trans-Dodec-2-enoyl-[acyl-carrier protein] -> Dodecanoyl-ACP (n-C12:0ACP) + Nicotinamide adenine dinucleotide  (cytosol)
   Genes: g.1051.peg.3712

76. enoyl-[acyl-carrier-protein] reductase (NADPH) (n-C12:0), EC 2.3.1.86
   proton + Nicotinamide adenine dinucleotide phosphate - reduced + trans-Dodec-2-enoyl-[acyl-carrier protein] -> Dodecanoyl-ACP (n-C12:0ACP) + Nicotinamide adenine dinucleotide phosphate  (cytosol)
   Genes: g.1051.peg.960

77. enoyl-[acyl-carrier-protein] reductase (NADH) (n-C12:1), EC 1.3.1.9
   proton + Nicotinamide adenine dinucleotide - reduced + trans-3-cis-5-dodecenoyl-[acyl-carrier protein] -> cis-dodec-5-enoyl-[acyl-carrier protein] (n-C12:1) + Nicotinamide adenine dinucleotide  (cytosol)

78. 3-oxoacyl-[acyl-carrier-protein] synthase (n-C14:1), EC 2.3.1.41
   cis-dodec-5-enoyl-[acyl-carrier protein] (n-C12:1) + proton + Malonyl-[acyl-carrier protein] -> 3-oxo-cis-myristol-7-eoyl-[acyl-carrier protein] + acyl carrier protein + carbon dioxide  (cytosol)

79. 12mttritec2eACP[c][e]:nad[c]P+ oxidoreductase (A-specific)
   12-methyl-trans-tridec-2-enoyl-ACP + proton + Nicotinamide adenine dinucleotide phosphate - reduced -> 12-methyl-tridecanoyl-ACP + Nicotinamide adenine dinucleotide phosphate  (cytosol)
   Genes: g.1051.peg.960

80. 12-methyl-tridecanoyl-ACPmalonyl-[acyl-carrier-protein] C-acyltransferase (decarboxylating)
   12-methyl-tridecanoyl-ACP + proton + Malonyl-[acyl-carrier protein] -> 14-methyl-3-oxo-pentadecanoyl-ACP + acyl carrier protein + carbon dioxide  (cytosol)
   Genes: (g.1051.peg.1772 or g.1051.peg.920 or g.1051.peg.2196) and (g.1051.peg.2290 or g.1051.peg.3422)

81. 14-methyl-3-oxo-pentadecanoyl-ACPNADP+ oxidoreductase
   14-methyl-3-oxo-pentadecanoyl-ACP + proton + Nicotinamide adenine dinucleotide phosphate - reduced <-> 14-methyl-3-hydroxy-pentadecanoyl-ACP + Nicotinamide adenine dinucleotide phosphate  (cytosol)
   Genes: g.1051.peg.2421 or g.1051.peg.5834 or g.1051.peg.5833 or g.1051.peg.4440 or g.1051.peg.4884 or g.1051.peg.1680 or g.1051.peg.1197 or g.1051.peg.466 or g.1051.peg.2507 or g.1051.peg.3243 or g.1051.peg.2486

82. 12-methyl-trans-tridec-2-enoyl-ACPNAD+ oxidoreductase (A-specific)
   12-methyl-trans-tridec-2-enoyl-ACP + proton + Nicotinamide adenine dinucleotide - reduced -> 12-methyl-tridecanoyl-ACP + Nicotinamide adenine dinucleotide  (cytosol)
   Genes: g.1051.peg.3712

83. enoyl-[acyl-carrier-protein] reductase (NADH) (n-C14:0), EC 2.3.1.-
   proton + Nicotinamide adenine dinucleotide - reduced + trans-Tetradec-2-enoyl-[acyl-carrier protein] -> Myristoyl-ACP (n-C14:0ACP) + Nicotinamide adenine dinucleotide  (cytosol)
   Genes: g.1051.peg.3712

84. 3-oxoacyl-[acyl-carrier-protein] synthase (n-C16:0), EC 2.3.1.86
   proton + Malonyl-[acyl-carrier protein] + Myristoyl-ACP (n-C14:0ACP) -> 3-Oxohexadecanoyl-[acyl-carrier protein] + acyl carrier protein + carbon dioxide  (cytosol)
   Genes: ((g.1051.peg.3422 or g.1051.peg.2290) and (g.1051.peg.2196 or g.1051.peg.920 or g.1051.peg.1772)) or g.1051.peg.3599

85. 3-oxoacyl-[acyl-carrier-protein] reductase (n-C16:0), EC 1.1.1.100, 2.3.1.-, 2.3.1.85
   3-Oxohexadecanoyl-[acyl-carrier protein] + proton + Nicotinamide adenine dinucleotide phosphate - reduced <-> R-3-hydroxypalmitoyl-[acyl-carrier protein] + Nicotinamide adenine dinucleotide phosphate  (cytosol)
   Genes: (g.1051.peg.2421 or g.1051.peg.5834 or g.1051.peg.4884 or g.1051.peg.5833 or g.1051.peg.4440 or g.1051.peg.1680 or g.1051.peg.1197 or g.1051.peg.3243 or g.1051.peg.466 or g.1051.peg.2507 or g.1051.peg.2486) or g.1051.peg.1361